BO (cumbof/muODE): chitin derivatives degradation
Organism: an organism or community that the file does not name
7 reactions and 5 genes.

- N-Acetyl-D-glucosamine + ATP -> H+ + ADP + N-Acetyl-D-glucosamine 6-phosphate in the cytosol. ATP:N-acetyl-D-glucosamine 6-phosphotransferase (EC 2.7.1.59), encoded by CP012938_1_2598.
- H2O + N-Acetyl-D-glucosamine 6-phosphate -> Acetate + D-Glucosamine phosphate in the cytosol. N-Acetyl-D-glucosamine-6-phosphate amidohydrolase (EC 3.5.1.25), encoded by CP012938_1_3635 or CP012938_1_953 or CP012938_1_954.
- H2O + N-Acetyl-D-galactosamine 6-phosphate <-> Acetate + D-Galactosamine 6-phosphate in the cytosol. N-Acetyl-D-galactosamine 6-phosphate amidohydrolase (EC 3.5.1.25), encoded by CP012938_1_3635 or CP012938_1_953 or CP012938_1_954.
- H2O + D-Glucosamine phosphate -> NH3 + D-fructose-6-phosphate in the cytosol. D-glucosamine-6-phosphate aminohydrolase (ketol isomerizing) (EC 3.5.99.6), encoded by CP012938_1_4312.
- H2O + D-Glucosamine phosphate -> NH3 + 6-O-phosphonato-beta-D-fructofuranose in the cytosol. D-glucosamine-6-phosphate aminohydrolase (ketol isomerizing) (EC 3.5.99.6), encoded by CP012938_1_4312.
- ATP + GLUM -> H+ + ADP + D-Glucosamine phosphate in the cytosol. ATP:D-glucosamine 6-phosphotransferase (EC 2.7.1.1, 2.7.1.2), encoded by CP012938_1_2598.
- ATP + N-Acetyl-beta-D-glucosamine -> H+ + ADP + N-Acetyl-D-glucosamine 6-phosphate in the cytosol. ATP:N-acetyl-D-glucosamine 6-phosphotransferase (EC 2.7.1.59), encoded by CP012938_1_2598.